One subsystem of Pseudomonas putida KT2440 SEED model (ModelSEED/ProjectNotebooks), a genome-scale metabolic model of Pseudomonas putida KT2440: 17 reactions and 5 genes.
The model file names no subsystems; reactions are grouped by the subsystem or pathway that their identifiers have in BiGG, VMH, KEGG or MetaCyc, so a group may be only a fragment of its pathway.

- (S)-Hydroxyhexanoyl-CoA <=> H2O + (2E)-Hexenoyl-CoA in the cytosol. (S)-Hydroxyhexanoyl-CoA hydro-lyase (EC 4.2.1.17), encoded by (peg.2196) or (peg.2115).
- (S)-Hydroxyoctanoyl-CoA <=> H2O + (2E)-Octenoyl-CoA in the cytosol. (S)-Hydroxyoctanoyl-CoA hydro-lyase (EC 4.2.1.17), encoded by (peg.2196) or (peg.2115).
- (S)-Hydroxydecanoyl-CoA <=> H2O + (2E)-Decenoyl-CoA in the cytosol. (S)-Hydroxydecanoyl-CoA hydro-lyase (EC 4.2.1.17), encoded by (peg.2196) or (peg.2115).
- (S)-3-Hydroxydodecanoyl-CoA <=> H2O + (2E)-Dodecenoyl-CoA in the cytosol. (S)-3-Hydroxydodecanoyl-CoA hydro-lyase (EC 4.2.1.17), encoded by (peg.2196) or (peg.2115).
- (S)-3-Hydroxytetradecanoyl-CoA <=> H2O + (2E)-Tetradecenoyl-CoA in the cytosol. (S)-3-Hydroxytetradecanoyl-CoA hydro-lyase (EC 4.2.1.17), encoded by (peg.2196) or (peg.2115).
- (S)-3-Hydroxyhexadecanoyl-CoA <=> H2O + (2E)-Hexadecenoyl-CoA in the cytosol. (S)-3-Hydroxyhexadecanoyl-CoA hydro-lyase (EC 4.2.1.17), encoded by (peg.2196) or (peg.2115).
- NAD + (S)-Hydroxyhexanoyl-CoA => NADH + H+ + 3-Oxohexanoyl-CoA in the cytosol. (S)-Hydroxyhexanoyl-CoA:NAD+ oxidoreductase (EC 1.1.1.35), encoded by (peg.2115) or (peg.2193).
- CoA + 3-Oxohexanoyl-CoA => Acetyl-CoA + Butyryl-CoA in the cytosol. Acetyl-CoA:acetyl-CoA C-acetyltransferase (EC 2.3.1.9), encoded by (peg.2116) or (peg.2194).
- NAD + (S)-Hydroxyoctanoyl-CoA => NADH + H+ + 3-Oxooctanoyl-CoA in the cytosol. (S)-Hydroxyoctanoyl-CoA:NAD+ oxidoreductase (EC 1.1.1.35), encoded by (peg.2115) or (peg.2193).
- NAD + (S)-Hydroxydecanoyl-CoA => NADH + H+ + 3-Oxodecanoyl-CoA in the cytosol. (S)-Hydroxydecanoyl-CoA:NAD+ oxidoreductase (EC 1.1.1.35), encoded by (peg.2115) or (peg.2193).
- CoA + 3-Oxodecanoyl-CoA => Acetyl-CoA + Octanoyl-CoA in the cytosol. Octanoyl-CoA:acetyl-CoA C-acyltransferase (EC 2.3.1.16), encoded by peg.2116.
- NAD + (S)-3-Hydroxydodecanoyl-CoA => NADH + H+ + 3-Oxododecanoyl-CoA in the cytosol. (S)-3-Hydroxydodecanoyl-CoA:NAD+ oxidoreductase (EC 1.1.1.35), encoded by (peg.2115) or (peg.2193).
- CoA + 3-Oxododecanoyl-CoA => Acetyl-CoA + Decanoyl-CoA in the cytosol. Decanoyl-CoA:acetyl-CoA C-acyltransferase (EC 2.3.1.16), encoded by peg.2116.
- NAD + (S)-3-Hydroxytetradecanoyl-CoA => NADH + H+ + 3-Oxotetradecanoyl-CoA in the cytosol. (S)-3-Hydroxytetradecanoyl-CoA:NAD+ oxidoreductase (EC 1.1.1.35), encoded by (peg.2115) or (peg.2193).
- CoA + 3-Oxotetradecanoyl-CoA => Acetyl-CoA + Lauroyl-CoA in the cytosol. Lauroyl-CoA:acetyl-CoA C-acyltransferase (EC 2.3.1.16), encoded by peg.2116.
- NAD + (S)-3-Hydroxyhexadecanoyl-CoA => NADH + H+ + 3-Oxopalmitoyl-CoA in the cytosol. (S)-3-Hydroxyhexadecanoyl-CoA:NAD+ oxidoreductase (EC 1.1.1.35), encoded by (peg.2115) or (peg.2193).
- CoA + 3-Oxopalmitoyl-CoA => Acetyl-CoA + Myristoyl-CoA in the cytosol. myristoyl-CoA:acetylCoA C-myristoyltransferase (EC 2.3.1.16), encoded by peg.2116.

Genes: peg.2196, peg.2115, peg.2193, peg.2116, peg.2194

Subsystem: Fatty acid elongation